Heme synthesis in Shigella flexneri CCH060
Subsystem of AGORA2 Shigella flexneri CCH060, a genome-scale metabolic model of Shigella flexneri CCH060, version 2.01. It holds 9 reactions and 8 genes.

- Fe2+ + Protoporphyrin => 2 H+ + Protoheme in the cytosol. Ferrochelatase, Cytosol, encoded by BE85_RS19330.
- Farnesyl diphosphate + H2O + Protoheme => Heme O + Diphosphate in the cytosol. Heme O synthase (EC 2.5.1.-), encoded by BE85_RS19580.
- L-Glutamate 1-semialdehyde <=> 5-Amino-4-oxopentanoate in the cytosol. glutamate-1-semialdehyde aminotransferase (EC 5.4.3.8), encoded by BE85_RS20525.
- 2 5-Amino-4-oxopentanoate => 2 H2O + H+ + Porphobilinogen in the cytosol. Porphobilinogen Synthase (EC 4.2.1.24), encoded by BE85_RS20095.
- H2O + 4 Porphobilinogen => Hydroxymethylbilane + 4 Ammonium in the cytosol. Hydroxymethylbilane Synthase (EC 2.5.1.61, 4.3.1.8), encoded by BE85_RS03740.
- Hydroxymethylbilane => H2O + Uroporphyrinogen III in the cytosol. Uroporphyrinogen-Iii Synthase (EC 4.2.1.75), encoded by BE85_RS03735.
- 4 H+ + Uroporphyrinogen III => 4 CO2 + Coproporphyrinogen III in the cytosol. Uroporphyrinogen Decarboxylase (Uroporphyrinogen Iii) (EC 4.1.1.37), encoded by BE85_RS04680.
- Coproporphyrinogen III + 2 H+ + O2 => 2 CO2 + 2 H2O + Protoporphyrinogen IX in the cytosol. Coproporphyrinogen Oxidase (O2 Required) (EC 1.3.3.3), encoded by BE85_RS09280.
- UroporphyrinogenI + 4 H+ => 4 CO2 + Coproporphyrinogen I in the cytosol. uroporphyrinogen decarboxylase (uroporphyrinogen I) (EC 4.1.1.37), encoded by BE85_RS04680.

Genes: BE85_RS09280, BE85_RS19330, BE85_RS20525, BE85_RS19580, BE85_RS03740, BE85_RS20095, BE85_RS03735, BE85_RS04680